Fructose Metabolism (PW454360)

Organism: Escherichia coli SE15
Category: Metabolic
Propagated by homology from PW000913

Description
Fructose metabolism begins with the transport of Beta-D-fructofuranose through a fructose PTS permease, resulting in a Beta-D-fructofuranose 1-phosphate. This compound is phosphorylated by an ATP driven 1-phosphofructokinase resulting in a fructose 1,6-biphosphate. This compound can either react with a fructose bisphosphate aldolase class 1 resulting in D-glyceraldehyde 3-phosphate and a dihydroxyacetone phosphate or through a fructose biphosphate aldolase class 2 resulting in a D-glyceraldehyde 3-phosphate. This compound can then either react in a reversible triosephosphate isomerase resulting in a dihydroxyacetone phosphate or react with a phosphate through a NAD dependent Glyceraldehyde 3-phosphate dehydrogenase resulting in a glyceric acid 1,3-biphosphate. This compound is desphosphorylated by a phosphoglycerate kinase resulting in a 3-phosphoglyceric acid.This compound in turn can either react with a 2,3-bisphosphoglycerate-independent phosphoglycerate mutase or a 2,3-bisphosphoglycerate-independent phosphoglycerate mutase resulting in a 2-phospho-D-glyceric acid. This compound interacts with an enolase resulting in a phosphoenolpyruvic acid and water. Phosphoenolpyruvic acid can react either through a AMP driven phosphoenoylpyruvate synthase or a ADP driven pyruvate kinase protein complex resulting in a pyruvic acid. Pyruvic acid reacts with CoA through a NAD driven pyruvate dehydrogenase complex resulting in a carbon dioxide and a Acetyl-CoA which gets incorporated into the TCA cycle pathway.